Glycerophospholipid metabolism - Bifidobacterium animalis subsp. lactis V9
KEGG pathway blv00564
Organism: Bifidobacterium animalis subsp. lactis V9 (Prokaryotes > Bacteria > Actinomycetota > Bifidobacterium)
Genes are placed on KEGG's reference pathway by orthology. The organism may not use every step.
Class: Metabolism > Lipid metabolism

[Reactions]
* Phosphatidate => CDP-diacylglycerol. CTP + Phosphatidate <=> Diphosphate + CDP-diacylglycerol (R01799, EC 2.7.7.41). Catalysed by phosphatidate cytidylyltransferase: BalV_0749.
* sn-Glycerol 3-phosphate <=> Glycerone phosphate. sn-Glycerol 3-phosphate + NAD+ <=> Glycerone phosphate + NADH + H+ (R00842, EC 1.1.1.94). Catalysed by glycerol-3-phosphate dehydrogenase (NAD(P)+): BalV_0240.
* 1-Acyl-sn-glycerol 3-phosphate => Phosphatidate. Phosphatidate + CoA <=> 1-Acyl-sn-glycerol 3-phosphate + Acyl-CoA (R02241, EC 2.3.1.51). Catalysed by 1-acyl-sn-glycerol-3-phosphate acyltransferase: BalV_1067.
* sn-Glycerol 3-phosphate <=> Glycerone phosphate. sn-Glycerol 3-phosphate + NADP+ <=> Glycerone phosphate + NADPH + H+ (R00844, EC 1.1.1.94). Catalysed by glycerol-3-phosphate dehydrogenase (NAD(P)+): BalV_0240.
* CDP-diacylglycerol => Phosphatidylglycerophosphate. CDP-diacylglycerol + sn-Glycerol 3-phosphate <=> CMP + Phosphatidylglycerophosphate (R01801, EC 2.7.8.5). Catalysed by CDP-diacylglycerol---glycerol-3-phosphate 3-phosphatidyltransferase: BalV_1078.
* CDP-diacylglycerol + Phosphatidylglycerol => Cardiolipin. Phosphatidylglycerol + CDP-diacylglycerol <=> Cardiolipin + CMP (R02030, EC 2.7.8.41). Catalysed by cardiolipin synthase (CMP-forming): BalV_0766.

[Other genes on the map]
* BalV_0091: hypothetical protein [K01048; EC 3.1.1.5]
